One subsystem of Rectum.out.p_ctg.gfa.seq.fa.len.linear.fa.bin.1402 (ParkinsonLab/ChickenGIT_modeling), a genome-scale metabolic model of an organism or community that the file does not name: 6 reactions and 3 genes.

reaction | equation | compartment | EC | gene rule | PMID
5,10-Methylenetetrahydrofolate:dUMP C-methyltransferase | 5-10-Methylenetetrahydrofolate + dUMP -> Dihydrofolate + dTMP | cytosol | 2.1.1.45 | Rectum_out_p_ctg_gfa_seq_fa_len_linear_f_920021_919233 | -
TMDSf | 5-10-Methylenetetrahydrofolate + dUMP + FMNH2 <-> H+ + Tetrahydrofolate + dTMP + FMN | cytosol | 2.1.1.45 | Rectum_out_p_ctg_gfa_seq_fa_len_linear_f_920021_919233 | -
Anaerobic Adenosine desoxribonucleotide-triphosphate reductase | H+ + ATP + Formate -> H2O + CO2 + dATP | cytosol | 1.1.98.6 | Rectum_out_p_ctg_gfa_seq_fa_len_linear_f_1042676_1040502 or Rectum_out_p_ctg_gfa_seq_fa_len_linear_f_659897_662017 | -
Anaerobic Cytosine desoxribonucleotide-triphosphate reductase | H+ + Formate + CTP -> H2O + CO2 + dCTP | cytosol | 1.1.98.6 | Rectum_out_p_ctg_gfa_seq_fa_len_linear_f_1042676_1040502 or Rectum_out_p_ctg_gfa_seq_fa_len_linear_f_659897_662017 | -
Anaerobic Guanine desoxribonucleotide-triphosphate reductase | H+ + Formate + GTP -> H2O + CO2 + dGTP | cytosol | 1.1.98.6 | Rectum_out_p_ctg_gfa_seq_fa_len_linear_f_1042676_1040502 or Rectum_out_p_ctg_gfa_seq_fa_len_linear_f_659897_662017 | -
Anaerobic Uridine desoxribonucleotide-triphosphate reductase | H+ + Formate + UTP -> H2O + CO2 + dUTP | cytosol | 1.1.98.6 | Rectum_out_p_ctg_gfa_seq_fa_len_linear_f_1042676_1040502 or Rectum_out_p_ctg_gfa_seq_fa_len_linear_f_659897_662017 | -

Genes: Rectum_out_p_ctg_gfa_seq_fa_len_linear_f_920021_919233, Rectum_out_p_ctg_gfa_seq_fa_len_linear_f_1042676_1040502, Rectum_out_p_ctg_gfa_seq_fa_len_linear_f_659897_662017

Subsystem: pyrimidine deoxyribonucleotides de novo biosynthesis II